AGORA2 Salmonella enterica subsp enterica serovar Agona str 61 O 08: Glycolysis/gluconeogenesis
Organism: Salmonella enterica subsp enterica serovar Agona str 61 O 08
36 reactions and 61 genes.

reaction | equation | compartment | EC | gene rule | PMID
6-phospho-beta-glucosidase | Water + Salicin 6-phosphate → 2-(Hydroxymethyl)phenol + D-Glucose 6-phosphate | cytosol | 3.2.1.86 | WP_000078778.1 or WP_001270478.1 or WP_001230139.1 or SA61_RS10600 | -
alpha-D-Glucose 6-phosphate ketol-isomerase | D-Glucose 6-phosphate ⇌ beta-D-glucose 6-phosphate | cytosol | 5.3.1.9 | SA61_RS16900 or WP_000790027.1 | -
beta-D-Glucose 6-phosphate ketol-isomerase | beta-D-glucose 6-phosphate ⇌ D-Fructose 6-phosphate | cytosol | 5.3.1.9 | SA61_RS16900 or WP_000790027.1 | -
Phosphofructokinase | ATP + D-Fructose 6-phosphate → ADP + D-Fructose 1,6-bisphosphate + proton | cytosol | 2.7.1.11 | 1265630.3.3026_23.peg or 1265630.3.3789_22.peg | -
Fructose-Bisphosphate Aldolase | D-Fructose 1,6-bisphosphate ⇌ Dihydroxyacetone phosphate + Glyceraldehyde 3-phosphate | cytosol | 4.1.2.13 | 1265630.3.3528_5.peg or 1265630.3.3570_4.peg or 1265630.3.831_5.peg | -
Triose-Phosphate Isomerase | Dihydroxyacetone phosphate ⇌ Glyceraldehyde 3-phosphate | cytosol | 5.3.1.1 | 1265630.3.3810_45.peg | -
Glyceraldehyde-3-Phosphate Dehydrogenase | Glyceraldehyde 3-phosphate + Nicotinamide adenine dinucleotide + hydrogenphosphate ⇌ 3-Phospho-D-glyceroyl phosphate + proton + Nicotinamide adenine dinucleotide - reduced | cytosol | 1.2.1.12, 1.2.1.59 | - | -
Acylphosphatase | 3-Phospho-D-glyceroyl phosphate + Water → 3-Phospho-D-glycerate + proton + hydrogenphosphate | cytosol | 3.6.1.7 | SA61_RS20055 | -
Phosphoglycerate Kinase | 3-Phospho-D-glycerate + ATP ⇌ 3-Phospho-D-glyceroyl phosphate + ADP | cytosol | 2.7.2.3 | 1265630.3.832_30.peg | -
Diphosphoglyceromutase | 3-Phospho-D-glyceroyl phosphate ⇌ 2,3-bisphosphonato-D-glycerate(5-) + proton | cytosol | 5.4.2.4 | SA61_RS22005 or WP_001103634.1 or SA61_RS21900 | -
Phosphoglycerate Mutase | D-Glycerate 2-phosphate ⇌ 3-Phospho-D-glycerate | cytosol | 5.4.2.1, 5.4.2.11, 5.4.2.12 | 1265630.3.3983_33.peg or 1265630.3.4182_34.peg or 1265630.3.4630_33.peg | -
Fructose-Bisphosphatase | D-Fructose 1,6-bisphosphate + Water → D-Fructose 6-phosphate + hydrogenphosphate | cytosol | 3.1.3.11 | 1265630.3.1355_8.peg or 1265630.3.3814_10.peg | -
Glucose-6-Phosphate Isomerase | D-Glucose 6-phosphate ⇌ D-Fructose 6-phosphate | cytosol | 5.3.1.9 | 1265630.3.2205_27.peg | -
Phosphoglucomutase | D-Glucose 1-phosphate ⇌ D-Glucose 6-phosphate | cytosol | 5.4.2.2, 5.4.2.5, 5.4.2.8 | - | -
Salicin 6 phosphate glucohydrolase | Water + Salicin 6-phosphate → 2-(Hydroxymethyl)phenol + beta-D-glucose 6-phosphate | cytosol | 3.2.1.86 | (WP_001270478.1 or WP_000078778.1 or WP_001230139.1 or SA61_RS10600) or (SA61_RS10600 or WP_001230139.1 or WP_001270478.1 or WP_000078778.1) | -
Arbutin 6-phosphate glucohydrolase | Arbutin 6-phosphate + Water → D-Glucose 6-phosphate + Hydroquinone | cytosol | 3.2.1.86 | SA61_RS10600 or WP_001230139.1 or WP_000078778.1 or WP_001270478.1 | -
Arbutin 6-phosphate glucohydrolase | Arbutin 6-phosphate + Water → beta-D-glucose 6-phosphate + Hydroquinone | cytosol | 3.2.1.86 | (WP_001230139.1 or SA61_RS10600 or WP_000078778.1 or WP_001270478.1) or (WP_000078778.1 or WP_001270478.1 or WP_001230139.1 or SA61_RS10600) | -
alcohol dehydrogenase (ethanol) | Ethanol + Nicotinamide adenine dinucleotide ⇌ Acetaldehyde + proton + Nicotinamide adenine dinucleotide - reduced | cytosol | 1.1.1.1, 1.1.1.71 | (SA61_RS16475 or SA61_RS27040 or WP_000864936.1 or SA61_RS15565 or WP_000152567.1) or (WP_000152567.1 or SA61_RS15565 or WP_000864936.1 or SA61_RS16475 or SA61_RS27040) | -
Aldehyde Dehydrogenase (Acetaldehyde, NAD) | Acetaldehyde + Water + Nicotinamide adenine dinucleotide → Acetate + 2 proton + Nicotinamide adenine dinucleotide - reduced | cytosol | 1.2.1.3, 1.2.1.5 | WP_000985847.1 or WP_001075642.1 or WP_000153505.1 or SA61_RS10975 or WP_001097674.1 or WP_000183988.1 | -
Acetyl Coenzyme A Synthetase | Acetate + ATP + Coenzyme A → Acetyl-CoA + AMP + Diphosphate | cytosol | 6.2.1.1 | SA61_RS25930 or WP_000083877.1 | -
Thiamin diphosphate carboxylase | Acetaldehyde + Thiamine diphosphate ⇌ Hydroxy ethyl Thiamin diphosphate | cytosol | - | SA61_RS09345 or SA61_RS09345 | -
aldehyde dehydrogenase D glyceraldehyde NAD | D-Glyceraldehyde + Water + Nicotinamide adenine dinucleotide → D-glycerate + 2 proton + Nicotinamide adenine dinucleotide - reduced | cytosol | - | WP_001097674.1 or SA61_RS10975 or WP_000153505.1 or WP_000985847.1 or WP_001075642.1 or WP_000183988.1 | -
6-phospho-beta-glucosidase | 6-Phospho-beta-D-glucosyl-(1,4)-D-glucose + Water → D-Glucose 6-phosphate + D-glucose | cytosol | 3.2.1.86 | (SA61_RS10600 or WP_001230139.1 or WP_000078778.1 or WP_001270478.1) or (SA61_RS10600 or WP_001230139.1 or WP_000078778.1 or WP_001270478.1) | -
aldose 1-epimerase (glucose), reversible | beta D-glucose ⇌ D-glucose | cytosol | 5.1.3.3 | (WP_000555579.1 or SA61_RS27720) or SA61_RS27705 | -
Hexokinase (D-Glucose:ATP) | ATP + D-glucose → ADP + D-Glucose 6-phosphate + proton | cytosol | 2.7.1.1, 2.7.1.2 | SA61_RS09355 or WP_000170380.1 | -
Enolase | D-Glycerate 2-phosphate ⇌ Water + Phosphoenolpyruvate | cytosol | 4.2.1.11 | 1265630.3.694_3.peg | -
Pyruvate Kinase | ADP + proton + Phosphoenolpyruvate → ATP + Pyruvate | cytosol | 2.7.1.40 | 1265630.3.1234_36.peg or 1265630.3.2975_36.peg | -
L-Lactate Dehydrogenase | L-lactate + Nicotinamide adenine dinucleotide ⇌ proton + Nicotinamide adenine dinucleotide - reduced + Pyruvate | cytosol | 1.1.1.27 | SA61_RS25755 or SA61_RS25755 | -
phosphoenolpyruvate synthase | ATP + Water + Pyruvate → AMP + 2 proton + Phosphoenolpyruvate + hydrogenphosphate | cytosol | 2.7.9.2 | SA61_RS20470 or WP_000069335.1 | -
fructose-1-phosphate kinase | ATP + D-Fructose 1-phosphate → ADP + D-Fructose 1,6-bisphosphate + proton | cytosol | 2.7.1.56 | ((SA61_RS26180 or WP_000091249.1) and unknown gene) or (SA61_RS27715 or WP_001049357.1) | -
Glucose-1-phosphatase, irreversible | D-Glucose 1-phosphate + Water → D-glucose + hydrogenphosphate | cytosol | - | WP_000965695.1 or SA61_RS20200 | -
glucose-1-phosphate adenylyltransferase | ATP + D-Glucose 1-phosphate + proton → ADP alpha-D-glucoside(2-) + Diphosphate | cytosol | 2.7.7.27 | (WP_000253994.1 or SA61_RS14880) and unknown gene | -
ATPD-glucose 6-phosphotransferase | ATP + beta D-glucose → ADP + beta-D-glucose 6-phosphate + proton | cytosol | 2.7.1.1 | WP_000170380.1 or SA61_RS09355 | -
pyruvate dehydrogenase (dihydrolipoamide dehydrogenase) | dihydrolipoamide + Nicotinamide adenine dinucleotide → proton + lipoamide + Nicotinamide adenine dinucleotide - reduced | cytosol | 1.8.1.4 | SA61_RS19275 | -
3-Phospho-D-erythronate hydro-lyase | 3-Phospho-D-erythronate ⇌ Water + Phosphoenol-4-deoxy-3-tetrulosonate | cytosol | - | WP_001255553.1 or SA61_RS08000 | -
Phosphofructokinase | ATP + D-Tagatose 6-phosphate → ADP + proton + D-Tagatose 1,6-biphosphate | cytosol | 2.7.1.11 | (unknown gene and (WP_000091249.1 or SA61_RS26180)) or SA61_RS23940 or WP_000988257.1 or (WP_001049357.1 or SA61_RS27715) | -

Genes: WP_000078778.1, WP_001270478.1, WP_001230139.1, SA61_RS10600, SA61_RS25930, WP_000083877.1, SA61_RS20055, SA61_RS16475, SA61_RS27040, WP_000864936.1, SA61_RS15565, WP_000152567.1, WP_000985847.1, WP_001075642.1, WP_000153505.1, SA61_RS10975, WP_001097674.1, WP_000183988.1, SA61_RS22005, WP_001103634.1, SA61_RS21900, 1265630.3.694_3.peg, 1265630.3.3528_5.peg, 1265630.3.3570_4.peg, 1265630.3.831_5.peg, 1265630.3.1355_8.peg, 1265630.3.3814_10.peg, SA61_RS26180, WP_000091249.1, SA61_RS27715, WP_001049357.1, WP_000965695.1, SA61_RS20200, SA61_RS16900, WP_000790027.1, WP_000555579.1, SA61_RS27720, SA61_RS27705, WP_000253994.1, SA61_RS14880, SA61_RS09355, WP_000170380.1, SA61_RS25755, SA61_RS19275, WP_001255553.1, SA61_RS08000, 1265630.3.3026_23.peg, 1265630.3.3789_22.peg, SA61_RS23940, WP_000988257.1, 1265630.3.2205_27.peg, 1265630.3.832_30.peg, 1265630.3.3983_33.peg, 1265630.3.4182_34.peg, 1265630.3.4630_33.peg, SA61_RS20470, WP_000069335.1, 1265630.3.1234_36.peg, 1265630.3.2975_36.peg, SA61_RS09345, 1265630.3.3810_45.peg